Path2Models BMID000000141112: Novobiocin biosynthesis
Organism: Pyrobaculum islandicum (strain DSM 4184 / JCM 9189)
2 reactions and 8 genes.
The model assigns no subsystems; reactions are grouped by the KEGG pathway of their KEGG reaction, so a group may be only a fragment of its pathway. Arrows are two-way because the pipeline did not curate directions.

- 2-oxoglutarate + L-tyrosine zwitterion ⇌ 3-(4-hydroxyphenyl)pyruvate + L-glutamate in the intracellular. L-tyrosine:2-oxoglutarate aminotransferase (EC 2.6.1.1, 2.6.1.5, 2.6.1.57, 2.6.1.9), encoded by PISL_RS03975 [Pisl_0770] or PISL_RS09195 [Pisl_1791] or PISL_RS06005 [Pisl_1168] or PISL_RS06225 [Pisl_1212] or PISL_RS07030 [Pisl_1369] or MetaCyc_GC8H_1056_MONOMER.
- prephenate + NAD(+) ⇌ NADH(2-) + CO(2) + 3-(4-hydroxyphenyl)pyruvate in the intracellular. Prephenate:NAD+ oxidoreductase(decarboxylating) (EC 1.3.1.12, 1.3.1.43, 1.3.1.52), encoded by PISL_RS09170 [Pisl_1785] or MetaCyc_GC8H_1824_MONOMER.